One subsystem of Path2Models BMID000000141165, a genome-scale metabolic model of Plasmodium falciparum (isolate Dd2): 2 reactions and 4 genes.
The model assigns no subsystems; reactions are grouped by the KEGG pathway of their KEGG reaction, so a group may be only a fragment of its pathway. Arrows are two-way because the pipeline did not curate directions.

1. UDP-N-acetyl-D-glucosamine:N-acetyl-D-glucosaminyl diphosphodolichol N-acetyl-D-glucosaminyltransferase, EC 2.4.1.141
   H(+) + UDP + N,N'-Diacetylchitobiosyldiphosphodolichol <=> UDP-N-acetyl-alpha-D-glucosamine(2-) + N-Acetyl-D-glucosaminyldiphosphodolichol  (intracellular)
   Genes: PFDG_02193 or PFDG_00892

2. R05976_c, EC 2.4.99.18
   Dolichyl diphosphate + MNXM9288 <=> Protein asparagine + MNXM9308  (intracellular)
   Genes: PFDG_02901 or PFDG_01463

Genes: PFDG_02193, PFDG_00892, PFDG_02901, PFDG_01463

Subsystem: Various types of N-glycan biosynthesis